Model Exported from COBRA Toolbox (emilpaulitz/PCM): MetaCyc:Rubisco shunt
Organism: Arabidopsis thaliana
7 reactions and 29 genes.

1. 2-phospho-D-glycerate hydro-lyase (phosphoenolpyruvate-forming), EC 4.2.1.11
   2-Phosphoglycerate <-> H2O, water + Phosphoenolpyruvate  (chloroplast)
   Genes: LOC103701678 or lcl_NC_052392.1_prot_XP_008782057.1_1617

2. RuBisCO, EC 4.1.1.39
   H2O, water + CO2, carbon dioxide + Ribulose 1,5-bisphosphate -> 2 H+, proton + 2 3-Phosphoglycerate + rubisco carboxylation/oxygenation constraint  (chloroplast)
   Genes: (rbcL_GeneID:8890518_ribulose and RBCS1A [At1g67090]) or (rbcL_GeneID:8890518_ribulose and RBCS3B [At5g38410]) or (rbcL_GeneID:8890518_ribulose and RBCS2B [At5g38420]) or (rbcL_GeneID:8890518_ribulose and RBCS1B [At5g38430])

3. D-Fructose 6-phosphate:D-glyceraldehyde-3-phosphate glycolaldehyde transferase, EC 2.2.1.1
   D-Fructose 6-phosphate + Glyceraldehyde 3-phosphate <-> 2 H+, proton + Xylulose 5-phosphate + Erythrose 4-phosphate  (chloroplast)
   Genes: LOC103719448 or LOC103723776 or lcl_NC_052408.1_prot_XP_008813030.1_301 or lcl_NC_052408.1_prot_XP_026656039.1_302

4. sedoheptulose-7-phosphate:D-glyceraldehyde-3-phosphate glyceronetransferase, EC 2.2.1.2
   2 H+, proton + Glyceraldehyde 3-phosphate + Sedoheptulose 7-phosphate <-> D-Fructose 6-phosphate + Erythrose 4-phosphate  (chloroplast)
   Genes: LOC103696573 or LOC103697961 or LOC120111378

5. Pyr kinase, EC 2.7.1.40
   Adenosine 5-diphosphate + Phosphoenolpyruvate + H+, proton -> Adenosine 5-triphosphate + Pyruvate  (chloroplast)
   Genes: (PKp3 [At1g32440] and (lcl_NC_052407.1_prot_XP_008802273.2_361 or lcl_NC_052407.1_prot_XP_008802274.2_360)) or ((lcl_NC_052407.1_prot_XP_008802273.2_361 or lcl_NC_052407.1_prot_XP_008802274.2_360) and PKP-BETA1 [At5g52920])

6. Ru5P kinase, EC 2.7.1.19
   Adenosine 5-triphosphate + Ribulose 5-phosphate -> Adenosine 5-diphosphate + H+, proton + Ribulose 1,5-bisphosphate  (chloroplast)
   Genes: LOC103706299 or LOC103723861 or LOC120110784 or lcl_NC_052393.1_prot_XP_008788584.1_601 or lcl_NC_052396.1_prot_XP_038982297.1_89 or lcl_NC_052408.1_prot_XP_008813156.2_60 or lcl_NC_052408.1_prot_XP_038970629.1_59

7. D-Ribulose-5-phosphate 3-epimerase, EC 5.1.3.1
   Ribulose 5-phosphate <-> Xylulose 5-phosphate  (chloroplast)
   Genes: LOC103700230 or lcl_NC_052400.1_prot_XP_008780412.2_784 or lcl_NC_052400.1_prot_XP_008780416.2_783 or lcl_NC_052400.1_prot_XP_026657856.2_785

Genes: LOC103701678, lcl_NC_052392.1_prot_XP_008782057.1_1617, LOC103719448, LOC103723776, lcl_NC_052408.1_prot_XP_008813030.1_301, lcl_NC_052408.1_prot_XP_026656039.1_302, LOC103700230, lcl_NC_052400.1_prot_XP_008780412.2_784, lcl_NC_052400.1_prot_XP_008780416.2_783, lcl_NC_052400.1_prot_XP_026657856.2_785, LOC103696573, LOC103697961, LOC120111378, PKp3, lcl_NC_052407.1_prot_XP_008802273.2_361, lcl_NC_052407.1_prot_XP_008802274.2_360, PKP-BETA1, rbcL_GeneID:8890518_ribulose, RBCS1A, RBCS3B, RBCS2B, RBCS1B, LOC103706299, LOC103723861, LOC120110784, lcl_NC_052393.1_prot_XP_008788584.1_601, lcl_NC_052396.1_prot_XP_038982297.1_89, lcl_NC_052408.1_prot_XP_008813156.2_60, lcl_NC_052408.1_prot_XP_038970629.1_59